Phenylalanine metabolism - Bacillus sp. PVC-6B
KEGG pathway bapv00360
Organism: Bacillus sp. PVC-6B
Genes are placed on KEGG's reference pathway by orthology. The organism may not use every step.
Only part of this genome's gene assignments is listed here.
Class: Metabolism > Amino acid metabolism

## Reactions
  Phenylpyruvate <=> L-Phenylalanine. L-Phenylalanine + 2-Oxoglutarate <=> Phenylpyruvate + L-Glutamate (R00694, EC 2.6.1.9). Catalysed by histidinol-phosphate aminotransferase: hisC (ACLOAS_10225).
